# Cardiolipin Biosynthesis CL(a-13:0/i-16:0/i-15:0/i-18:0)[rac] (SMP0513723)

Organism: Mus musculus
Category: Metabolite Pathway / Metabolic

## Description
Cardiolipin (CL) is an important component of the inner mitochondrial membrane where it constitutes about 20% of the total lipid composition. It is essential for the optimal function of numerous enzymes that are involved in mitochondrial energy metabolism (Wikipedia). Cardiolipin biosynthesis occurs mainly in the mitochondria, but there also exists an alternative synthesis route for CDP-diacylglycerol that takes place in the endoplasmic reticulum. This second route may supplement this pathway. All membrane-localized enzymes are coloured dark green in the image. First, dihydroxyacetone phosphate (or glycerone phosphate) from glycolysis is used by the cytosolic enzyme glycerol-3-phosphate dehydrogenase [NAD(+)] to synthesize sn-glycerol 3-phosphate. Second, the mitochondrial outer membrane enzyme glycerol-3-phosphate acyltransferase esterifies an acyl-group to the sn-1 position of sn-glycerol 3-phosphate to form 1-acyl-sn-glycerol 3-phosphate (lysophosphatidic acid or LPA). Third, the enzyme 1-acyl-sn-glycerol-3-phosphate acyltransferase converts LPA into phosphatidic acid (PA or 1,2-diacyl-sn-glycerol 3-phosphate) by esterifying an acyl-group to the sn-2 position of the glycerol backbone. PA is then transferred to the inner mitochondrial membrane to continue cardiolipin synthesis. Fourth, magnesium-dependent phosphatidate cytidylyltransferase catalyzes the conversion of PA into CDP-diacylglycerol. Fifth, CDP-diacylglycerol--glycerol-3-phosphate 3-phosphatidyltransferase synthesizes phosphatidylglycerophosphate (PGP). Sixth, phosphatidylglycerophosphatase and protein-tyrosine phosphatase dephosphorylates PGP to form phosphatidylglycerol (PG). Last, cardiolipin synthase catalyzes the synthesis of cardiolipin by transferring a phosphatidyl group from a second CDP-diacylglycerol to PG. It requires a divalent metal cation cofactor.

## Proteins
Glycerol-3-phosphate dehydrogenase [NAD(+)], cytoplasmic (Gpd1, P13707); Glycerol-3-phosphate dehydrogenase [NAD(+)], cytoplasmic (Gpd1, Q5DTS5); 1-Acyl-sn-glycerol-3-phosphate acyltransferase epsilon (Agpat5, Q9D1E8); 1-acyl-sn-glycerol-3-phosphate acyltransferase epsilon (Agpat5, Q8CGN6); Phosphatidate cytidylyltransferase 2 (Cds2, Q99L43); Phosphatidate cytidylyltransferase 2 (Cds2, Q6NSU1); CDP-diacylglycerol--glycerol-3-phosphate 3-phosphatidyltransferase, mitochondrial (Pgs1, Q8BHF7); CDP-diacylglycerol--glycerol-3-phosphate 3-phosphatidyltransferase, mitochondrial (Pgs1, Q8R4R7); Phosphatidylglycerophosphatase and protein-tyrosine phosphatase 1 (Ptpmt1, Q66GT5); Phosphatidylglycerophosphatase and protein-tyrosine phosphatase 1 (Ptpmt1, Q9D622); Glycerol-3-phosphate acyltransferase; Cardiolipin synthase

## Genes in the diagram
Gpam, Crls1

## Metabolites
Anteisotridecanoyl-CoA; CDP-DG(a-13:0/i-16:0); CDP-DG(i-15:0/i-18:0); Coenzyme A; Cytidine monophosphate; Cytidine triphosphate; Dihydroxyacetone phosphate; Glycerol 3-phosphate; Hydrogen Ion; Isohexadecanoyl-CoA; LysoPA(a-13:0/0:0); NAD; NADH; PA(a-13:0/i-16:0); PG(16:0/16:0); PGP(a-13:0/i-16:0); Phosphate; Pyrophosphate; Water

## Reactions among these elements
1. Dihydroxyacetone phosphate + NADH => Glycerol 3-phosphate + NAD; catalysed by Glycerol-3-phosphate dehydrogenase [NAD(+)], cytoplasmic (Gpd1)
2. Anteisotridecanoyl-CoA + Glycerol 3-phosphate => Coenzyme A + LysoPA(a-13:0/0:0); catalysed by Glycerol-3-phosphate acyltransferase
3. LysoPA(a-13:0/0:0) + Isohexadecanoyl-CoA => PA(a-13:0/i-16:0) + Coenzyme A; catalysed by 1-Acyl-sn-glycerol-3-phosphate acyltransferase epsilon
4. Cytidine triphosphate + PA(a-13:0/i-16:0) => Pyrophosphate + CDP-DG(a-13:0/i-16:0); catalysed by Phosphatidate cytidylyltransferase 2
5. CDP-DG(a-13:0/i-16:0) + Glycerol 3-phosphate => PGP(a-13:0/i-16:0) + Cytidine monophosphate; catalysed by CDP-diacylglycerol--glycerol-3-phosphate 3-phosphatidyltransferase, mitochondrial

## References
PMID 3027100, PMID 3755721, PMID 3015943, PMID 1721057, PMID 16682971, PMID 16141072